Metabolic pathways - Yersinia pestis Angola (part 5 of 9)
KEGG pathway ypg01100
Organism: Yersinia pestis Angola (Prokaryotes > Bacteria > Enterobacteria > Yersinia)
Derived from the reference map by orthology, which does not show that the pathway is active here.

GABA (gamma-Aminobutyrate) shunt (module M00027, partly present)
(3) Succinate semialdehyde <=> Succinate. Succinate semialdehyde + NAD+ + H2O <=> Succinate + NADH + H+ (R00713, EC 1.2.1.16). Catalysed by succinate-semialdehyde dehydrogenase / glutarate-semialdehyde dehydrogenase: YpAngola_A1516. Alternatively: Succinate semialdehyde + NADP+ + H2O <=> Succinate + NADPH + H+ (R00714, EC 1.2.1.16, 1.2.1.79). Catalysed by succinate-semialdehyde dehydrogenase / glutarate-semialdehyde dehydrogenase: YpAngola_A1516.

C1-unit interconversion, prokaryotes (module M00140, partly present)
(1) Tetrahydrofolate <=> 5,10-Methylenetetrahydrofolate. 5,10-Methylenetetrahydrofolate + Glycine + H2O <=> Tetrahydrofolate + L-Serine (R00945, EC 2.1.2.1). Catalysed by glycine hydroxymethyltransferase: glyA (YpAngola_A0445).
(2) 5,10-Methylenetetrahydrofolate <=> 5,10-Methenyltetrahydrofolate. 5,10-Methylenetetrahydrofolate + NADP+ <=> 5,10-Methenyltetrahydrofolate + NADPH (R01220, EC 1.5.1.5). Catalysed by methylenetetrahydrofolate dehydrogenase (NADP+) / methenyltetrahydrofolate cyclohydrolase: folD (YpAngola_A1281).
(3) 5,10-Methenyltetrahydrofolate <=> 10-Formyltetrahydrofolate. 5,10-Methenyltetrahydrofolate + H2O <=> 10-Formyltetrahydrofolate + H+ (R01655, EC 3.5.4.9). Catalysed by methylenetetrahydrofolate dehydrogenase (NADP+) / methenyltetrahydrofolate cyclohydrolase: folD.
(4) 10-Formyltetrahydrofolate <=> Tetrahydrofolate. Reaction R00943. No gene is listed for this step.

Homoprotocatechuate degradation, homoprotocatechuate => 2-oxohept-3-enedioate (module M00533, partly present)
(1) 3,4-Dihydroxyphenylacetate <=> 2-Hydroxy-5-carboxymethylmuconate semialdehyde. 3,4-Dihydroxyphenylacetate + Oxygen <=> 2-Hydroxy-5-carboxymethylmuconate semialdehyde (R03303, EC 1.13.11.15). Catalysed by 3,4-dihydroxyphenylacetate 2,3-dioxygenase: hpaD (YpAngola_A1645).
(2) 2-Hydroxy-5-carboxymethylmuconate semialdehyde <=> 5-Carboxymethyl-2-hydroxymuconate. 2-Hydroxy-5-carboxymethylmuconate semialdehyde + NAD+ + H2O <=> 5-Carboxymethyl-2-hydroxymuconate + NADH + H+ (R04418, EC 1.2.1.60). Catalysed by 5-carboxymethyl-2-hydroxymuconic-semialdehyde dehydrogenase: hpaE (YpAngola_A1646).
(3) 5-Carboxymethyl-2-hydroxymuconate <=> 5-Carboxy-2-oxohept-3-enedioate (R04379, EC 5.3.3.10). Catalysed by 5-carboxymethyl-2-hydroxymuconate isomerase: hpaF (YpAngola_A1644).
(4) 5-Carboxy-2-oxohept-3-enedioate <=> 2-Hydroxyhepta-2,4-dienedioate. Reaction R04380. No gene is listed for this step.
(5) 2-Hydroxyhepta-2,4-dienedioate <=> 2-Oxohept-3-enedioate. Reaction R04134. No gene is listed for this step.

Isoleucine biosynthesis, pyruvate => 2-oxobutanoate (module M00535, partly present)
(1) Pyruvate <=> (R)-2-Methylmalate. Reaction R07399. No gene is listed for this step.
(2) (R)-2-Methylmalate <=> 2-Methylmaleate. (R)-2-Methylmalate <=> 2-Methylmaleate + H2O (R03896, EC 4.2.1.35). Catalysed by 3-isopropylmalate/(R)-2-methylmalate dehydratase large subunit: leuC; 3-isopropylmalate/(R)-2-methylmalate dehydratase small subunit: leuD.
(3) 2-Methylmaleate <=> D-erythro-3-Methylmalate. 2-Methylmaleate + H2O <=> D-erythro-3-Methylmalate (R03898, EC 4.2.1.35). Catalysed by 3-isopropylmalate/(R)-2-methylmalate dehydratase large subunit: leuC; 3-isopropylmalate/(R)-2-methylmalate dehydratase small subunit: leuD.
(4) D-erythro-3-Methylmalate <=> 2-Oxobutanoate. 2-Oxobutanoate + CO2 + NADH + H+ <=> D-erythro-3-Methylmalate + NAD+ (R00994, EC 1.1.1.85). Catalysed by 3-isopropylmalate dehydrogenase: leuB.

Ascorbate degradation, ascorbate => D-xylulose-5P (module M00550, partly present)
(1) Ascorbate <=> L-Ascorbate 6-phosphate. Protein N(pi)-phospho-L-histidine + Ascorbate <=> Protein histidine + L-Ascorbate 6-phosphate (R07671, EC 2.7.1.194). Catalysed by ascorbate PTS system EIIA or EIIAB component: cmtB (YpAngola_A0342); ascorbate PTS system EIIB component: YpAngola_A0343; ascorbate PTS system EIIC component: YpAngola_A0344.
(2) L-Ascorbate 6-phosphate <=> 3-Dehydro-L-gulonate 6-phosphate. Reaction R07677. No gene is listed for this step.
(3) 3-Dehydro-L-gulonate 6-phosphate <=> L-Xylulose 5-phosphate. Reaction R07125. No gene is listed for this step.
(4) L-Xylulose 5-phosphate <=> L-Ribulose 5-phosphate. L-Ribulose 5-phosphate <=> L-Xylulose 5-phosphate (R03244, EC 5.1.3.22). Catalysed by L-ribulose-5-phosphate 3-epimerase: YpAngola_A0931.
(5) L-Ribulose 5-phosphate <=> D-Xylulose 5-phosphate (R05850, EC 5.1.3.4). Catalysed by L-ribulose-5-phosphate 4-epimerase: araD2 (YpAngola_A0923), araD1 (YpAngola_A2239).

Dissimilatory nitrate reduction, nitrate => ammonia (module M00530, partly present)
(1) Nitrate <=> Nitrite. Nitrite + Acceptor + H2O <=> Nitrate + Reduced acceptor (R00798, EC 1.7.99.-). Catalysed by nitrate reductase (cytochrome): napA (YpAngola_A2791); nitrate reductase (cytochrome), electron transfer subunit: napB (YpAngola_A2789). Alternatively: 2 Ferrocytochrome + Nitrate <=> 2 Ferricytochrome + Nitrite + H2O (R03071, EC 1.9.6.1). Catalysed by nitrate reductase (cytochrome): napA.
(2) Nitrite <=> Ammonia. Ammonia + 3 NAD+ + 2 H2O <=> Nitrite + 3 NADH + 3 H+ (R00787, EC 1.7.1.15). Catalysed by nitrite reductase (NADH) small subunit: nirD (YpAngola_A3716).

Cysteine biosynthesis, methionine => cysteine (module M00609, partly present)
(1) L-Methionine <=> S-Adenosyl-L-methionine. Reaction R00177 (metK), as in step 1 of module M00034.
(2) S-Adenosyl-L-methionine <=> S-Adenosyl-L-homocysteine. Reaction R10404. No gene is listed for this step.
(3) S-Adenosyl-L-homocysteine <=> S-Ribosyl-L-homocysteine. S-Adenosyl-L-homocysteine + H2O <=> S-Ribosyl-L-homocysteine + Adenine (R00194, EC 3.2.2.9). Catalysed by adenosylhomocysteine nucleosidase: mtnN.
(4) S-Ribosyl-L-homocysteine <=> L-Homocysteine. S-Ribosyl-L-homocysteine <=> (S)-4,5-Dihydroxypentane-2,3-dione + L-Homocysteine (R01291, EC 4.4.1.21). Catalysed by S-ribosylhomocysteine lyase: luxS (YpAngola_A0890).
(5) L-Homocysteine <=> L-Cystathionine. Reaction R10305. No gene is listed for this step.
(6) L-Cystathionine <=> L-Cysteine. Reaction R01001. No gene is listed for this step.

Glycogen biosynthesis, glucose-1P => glycogen/starch (module M00854, partly present)
(1) D-Glucose 1-phosphate <=> UDP-glucose. Reaction R00289 (YpAngola_A3178, galU), as in step 3 of module M00549.
(2) UDP-glucose <=> Amylose. Reaction R00292. No gene is listed for this step.
(3) From the substrate of step 1: D-Glucose 1-phosphate <=> ADP-glucose. Reaction R00948. No gene is listed for this step.
(4) ADP-glucose <=> Amylose. ADP-glucose + Amylose <=> ADP + Amylose (R02421, EC 2.4.1.21). Catalysed by starch synthase: glgA (YpAngola_A4121).
(5) Amylose <=> Starch (R02110, EC 2.4.1.18). Catalysed by 1,4-alpha-glucan branching enzyme: glgB (YpAngola_A4118).

Thiamine salvage pathway, HMP/HET => TMP (module M00899, partly present)
(1) 5-(2-Hydroxyethyl)-4-methylthiazole <=> 4-Methyl-5-(2-phosphooxyethyl)thiazole. Reaction R04448. No gene is listed for this step.
(2) New starting compound: 4-Amino-5-hydroxymethyl-2-methylpyrimidine <=> 4-Amino-2-methyl-5-(phosphooxymethyl)pyrimidine. ATP + 4-Amino-5-hydroxymethyl-2-methylpyrimidine <=> ADP + 4-Amino-2-methyl-5-(phosphooxymethyl)pyrimidine (R03471, EC 2.7.1.49). Catalysed by hydroxymethylpyrimidine/phosphomethylpyrimidine kinase: thiD.
(3) 4-Amino-2-methyl-5-(phosphooxymethyl)pyrimidine <=> 4-Amino-5-hydroxymethyl-2-methylpyrimidine diphosphate. Reaction R04509 (thiD), as in step 7 of module M00127.
(4) 4-Amino-5-hydroxymethyl-2-methylpyrimidine diphosphate + 4-Methyl-5-(2-phosphooxyethyl)thiazole <=> Thiamin monophosphate. 4-Amino-5-hydroxymethyl-2-methylpyrimidine diphosphate + 4-Methyl-5-(2-phosphooxyethyl)thiazole <=> Diphosphate + Thiamin monophosphate (R03223, EC 2.5.1.3). Catalysed by thiamine-phosphate pyrophosphorylase: thiE.

C10-C20 isoprenoid biosynthesis, bacteria (module M00364, partly present)
(1) Dimethylallyl diphosphate + Isopentenyl diphosphate <=> Geranyl diphosphate. Dimethylallyl diphosphate + Isopentenyl diphosphate <=> Diphosphate + Geranyl diphosphate (R01658, EC 2.5.1.1). Catalysed by farnesyl diphosphate synthase: ispA (YpAngola_A3073).
(2) Geranyl diphosphate + Isopentenyl diphosphate <=> trans,trans-Farnesyl diphosphate. Geranyl diphosphate + Isopentenyl diphosphate <=> Diphosphate + trans,trans-Farnesyl diphosphate (R02003, EC 2.5.1.10). Catalysed by farnesyl diphosphate synthase: ispA.
(3) trans,trans-Farnesyl diphosphate + Isopentenyl diphosphate <=> Geranylgeranyl diphosphate. Reaction R02061. No gene is listed for this step.

Staphylopine biosynthesis, L-histidine => staphylopine (module M00949, partly present)
(1) L-Histidine <=> D-Histidine. Reaction R12313. No gene is listed for this step.
(2) D-Histidine <=> (2S)-2-Amino-4-{[(1R)-1-carboxy-2-(1H-imidazol-4-yl)ethyl]amino}butanoate. S-Adenosyl-L-methionine + D-Histidine <=> (2S)-2-Amino-4-{[(1R)-1-carboxy-2-(1H-imidazol-4-yl)ethyl]amino}butanoate + 5'-Methylthioadenosine (R12341, EC 2.5.1.152). Catalysed by histidine 2-aminobutanoyltransferase: YpAngola_A1576.
(3) (2S)-2-Amino-4-{[(1R)-1-carboxy-2-(1H-imidazol-4-yl)ethyl]amino}butanoate <=> Staphylopine. Staphylopine + NADP+ + H2O <=> (2S)-2-Amino-4-{[(1R)-1-carboxy-2-(1H-imidazol-4-yl)ethyl]amino}butanoate + Pyruvate + NADPH + H+ (R12237, EC 1.5.1.52). Catalysed by staphylopine/pseudopaline/yersinopine dehydrogenase: YpAngola_A1577.

Guanine ribonucleotide degradation, GMP => Urate (module M00959, partly present)
(1) GMP <=> Guanosine. GMP + H2O <=> Guanosine + Orthophosphate (R01227, EC 3.1.3.5, 3.1.3.-). Catalysed by 5'-nucleotidase: nagD; 5'/3'-nucleotidase: surE; GMP/IMP 5'-nucleotidase: YpAngola_A3736.
(2) Guanosine <=> Guanine. Guanosine + Orthophosphate <=> Guanine + alpha-D-Ribose 1-phosphate (R02147, EC 2.4.2.1). Catalysed by purine-nucleoside phosphorylase: deoD; purine-nucleoside/S-methyl-5'-thioadenosine phosphorylase / adenosine deaminase: YpAngola_A3476; purine/pyrimidine-nucleoside phosphorylase: YpAngola_A3292.
(3) Guanine <=> Xanthine. Reaction R01676. No gene is listed for this step.
(4) Xanthine <=> Urate. Reaction R02103 or R02107. No gene is listed for this step.

Aerobactin biosynthesis, lysine => aerobactin (module M00918, partly present)
(1) L-Lysine <=> N6-Hydroxy-L-lysine. Reaction R00448. No gene is listed for this step.
(2) N6-Hydroxy-L-lysine <=> N6-Acetyl-N6-hydroxy-L-lysine. Acetyl-CoA + N6-Hydroxy-L-lysine <=> CoA + N6-Acetyl-N6-hydroxy-L-lysine (R03168, EC 2.3.1.102). Catalysed by acetyl CoA:N6-hydroxylysine acetyl transferase: iucB (YpAngola_A0191).
(3) N6-Acetyl-N6-hydroxy-L-lysine + Citrate <=> N2-Citryl-N6-acetyl-N6-hydroxy-L-lysine. Reaction R10090. No gene is listed for this step.
(4) N2-Citryl-N6-acetyl-N6-hydroxy-L-lysine <=> Aerobactin. N2-Citryl-N6-acetyl-N6-hydroxy-L-lysine + N6-Acetyl-N6-hydroxy-L-lysine + ATP <=> Aerobactin + AMP + Diphosphate (R10091, EC 6.3.2.39). Catalysed by aerobactin synthase: iucC (YpAngola_A0192).

GDP-DDmanHep biosynthesis, sedoheptulose-7P => GDP-DDmanHep (module M01028, partly present)
(1) Sedoheptulose 7-phosphate <=> D-glycero-alpha-D-manno-Heptose 7-phosphate (R09769, EC 5.3.1.28). Catalysed by D-sedoheptulose 7-phosphate isomerase: gmhA1.
(2) D-glycero-alpha-D-manno-Heptose 7-phosphate <=> D-glycero-alpha-D-manno-Heptose 1,7-bisphosphate. Reaction R09770. No gene is listed for this step.
(3) D-glycero-alpha-D-manno-Heptose 1,7-bisphosphate <=> D-glycero-alpha-D-manno-Heptose 1-phosphate. D-glycero-alpha-D-manno-Heptose 1,7-bisphosphate + H2O <=> D-glycero-alpha-D-manno-Heptose 1-phosphate + Orthophosphate (R09771, EC 3.1.3.83). Catalysed by D-glycero-D-manno-heptose 1,7-bisphosphate phosphatase: gmhB.
(4) D-glycero-alpha-D-manno-Heptose 1-phosphate <=> GDP-D-glycero-alpha-D-manno-heptose. Reaction R09772. No gene is listed for this step.

Further reactions
3-Hydroxypropionyl-CoA <=> Propenoyl-CoA. 3-Hydroxypropionyl-CoA <=> Propenoyl-CoA + H2O (R03045, EC 4.2.1.17). Catalysed by 3-hydroxyacyl-CoA dehydrogenase / enoyl-CoA hydratase / 3-hydroxybutyryl-CoA epimerase: fadJ; 3-hydroxyacyl-CoA dehydrogenase / enoyl-CoA hydratase / 3-hydroxybutyryl-CoA epimerase / enoyl-CoA isomerase: fadB.
Propenoyl-CoA <=> Propanoyl-CoA. Propanoyl-CoA + NADP+ <=> Propenoyl-CoA + NADPH + H+ (R00919, EC 1.3.1.-). Catalysed by acrylyl-CoA reductase (NADPH): YpAngola_A1200.
(3S)-Citramalyl-CoA <=> Acetyl-CoA + Pyruvate (R00237, EC 4.1.3.25). Catalysed by (S)-citramalyl-CoA lyase: YpAngola_A2118.
2-Hydroxymuconate <=> gamma-Oxalocrotonate (R03966, EC 5.3.2.6). Catalysed by 4-oxalocrotonate tautomerase: dmpI (YpAngola_A4071).
Acetaldehyde <=> Acetyl-CoA. Acetaldehyde + CoA + NAD+ <=> Acetyl-CoA + NADH + H+ (R00228, EC 1.2.1.10). Catalysed by acetaldehyde dehydrogenase / alcohol dehydrogenase: adhE (YpAngola_A2165).
2-Hydroxy-5-methyl-cis,cis-muconate <=> 2-Oxo-5-methyl-cis-muconate (R05389, EC 5.3.2.6). Catalysed by 4-oxalocrotonate tautomerase: dmpI.
3-Oxo-OPC8-CoA <=> OPC6-CoA. OPC6-CoA + Acetyl-CoA <=> CoA + 3-Oxo-OPC8-CoA (R07891, EC 2.3.1.16). Catalysed by acetyl-CoA acyltransferase: fadI, fadA.
3-Oxo-OPC6-CoA <=> OPC4-CoA. OPC4-CoA + Acetyl-CoA <=> CoA + 3-Oxo-OPC6-CoA (R07895, EC 2.3.1.16). Catalysed by acetyl-CoA acyltransferase: fadI, fadA.
3-Oxo-OPC4-CoA <=> (+)-7-Isojasmonic acid CoA. (+)-7-Isojasmonic acid CoA + Acetyl-CoA <=> CoA + 3-Oxo-OPC4-CoA (R07899, EC 2.3.1.16). Catalysed by acetyl-CoA acyltransferase: fadI, fadA.
2-Oxoglutarate <=> L-Glutamate. L-Glutamate + NADP+ + H2O <=> 2-Oxoglutarate + Ammonia + NADPH + H+ (R00248, EC 1.4.1.13, 1.4.1.4). Catalysed by glutamate dehydrogenase (NADP+): gdhA (YpAngola_A4089); glutamate synthase (NADPH) large chain: gltB (YpAngola_A1128); glutamate synthase (NADPH) small chain: gltD (YpAngola_A1129).
D-Erythrose 4-phosphate + Glycerone phosphate <=> Sedoheptulose 1,7-bisphosphate. Sedoheptulose 1,7-bisphosphate <=> Glycerone phosphate + D-Erythrose 4-phosphate (R01829, EC 4.1.2.13). Catalysed by fructose-bisphosphate aldolase, class II: fbaA.
Acetoacetyl-CoA + Acetyl-CoA <=> (S)-3-Hydroxy-3-methylglutaryl-CoA. (S)-3-Hydroxy-3-methylglutaryl-CoA + CoA <=> Acetyl-CoA + H2O + Acetoacetyl-CoA (R01978, EC 2.3.3.10). Catalysed by hydroxymethylglutaryl-CoA synthase: YpAngola_A2969.
trans-Anhydromevalonate 5-phosphate <=> Isopentenyl phosphate. trans-Anhydromevalonate 5-phosphate <=> Isopentenyl phosphate + CO2 (R12895, EC 4.1.1.126). Catalysed by flavin prenyltransferase: ubiX.
5-Oxopentanoate <=> Glutarate. 5-Oxopentanoate + NAD+ + H2O <=> Glutarate + NADH + H+ (R02401, EC 1.2.1.20). Catalysed by succinate-semialdehyde dehydrogenase / glutarate-semialdehyde dehydrogenase: YpAngola_A1516.
L-Lysine <=> D-Lysine (R00460, EC 5.1.1.10). Catalysed by amino-acid racemase: YpAngola_A0370.
L-2-Aminoadipate <=> 2-Oxoadipate. L-2-Aminoadipate + 2-Oxoglutarate <=> 2-Oxoadipate + L-Glutamate (R01939, EC 2.6.1.39). Catalysed by 2-aminoadipate transaminase: YpAngola_A2126.
2-Oxoadipate <=> (R)-2-Hydroxyglutarate. 2-Oxoadipate + Oxygen <=> (R)-2-Hydroxyglutarate + CO2 (R13011, EC 1.13.11.93). Catalysed by 2-oxoadipate dioxygenase/decarboxylase: YpAngola_A1961.
(R)-2-Hydroxyglutarate <=> 2-Oxoglutarate (R13036, EC 1.1.-.-). Catalysed by (R)-2-hydroxyglutarate dehydrogenase: YpAngola_A2596.
Hydrogenobyrinate a,c diamide <=> Cob(II)yrinate a,c diamide. Hydrogenobyrinate a,c diamide + Cobalt ion + ATP + H2O <=> Cob(II)yrinate a,c diamide + Orthophosphate + ADP + H+ (R05227, EC 6.6.1.2). Catalysed by cobaltochelatase CobS: YpAngola_0108.
Hydroxypyruvate <=> D-Glycerate. D-Glycerate + NAD+ <=> Hydroxypyruvate + NADH + H+ (R01388, EC 1.1.1.81). Catalysed by glyoxylate/hydroxypyruvate/2-ketogluconate reductase: tkrA (YpAngola_A3789).
D-Glycerate <=> 2-Phospho-D-glycerate. D-Glycerate + ATP <=> 2-Phospho-D-glycerate + ADP (R08572, EC 2.7.1.165). Catalysed by glycerate 2-kinase: YpAngola_A4081.
2-Phosphoglycolate <=> Glycolate. 2-Phosphoglycolate + H2O <=> Glycolate + Orthophosphate (R01334, EC 3.1.3.18). Catalysed by phosphoglycolate phosphatase: gph2 (YpAngola_A3722).
Glyoxylate + L-Glutamate <=> 2-Oxoglutarate + Glycine. Glycine + 2-Oxoglutarate <=> Glyoxylate + L-Glutamate (R00372, EC 2.6.1.-). Catalysed by 2-aminoadipate transaminase: YpAngola_A2126.
Glyoxylate <=> Glycine. L-Alanine + Glyoxylate <=> Pyruvate + Glycine (R00369, EC 2.6.1.-). Catalysed by 2-aminoadipate transaminase: YpAngola_A2126.
Hydroxypyruvate <=> D-Glycerate. D-Glycerate + NADP+ <=> Hydroxypyruvate + NADPH + H+ (R01392, EC 1.1.1.79, 1.1.1.81). Catalysed by glyoxylate/hydroxypyruvate/2-ketogluconate reductase: tkrA.
Uridine <=> alpha-D-Ribose 1-phosphate. Uridine + Orthophosphate <=> Uracil + alpha-D-Ribose 1-phosphate (R01876, EC 2.4.2.2, 2.4.2.3). Catalysed by uridine phosphorylase: udp (YpAngola_A3646); purine/pyrimidine-nucleoside phosphorylase: YpAngola_A3292.
D-Xylulose <=> D-Xylulose 5-phosphate. ATP + D-Xylulose <=> ADP + D-Xylulose 5-phosphate (R01639, EC 2.7.1.17). Catalysed by xylulokinase: YpAngola_A1517, xylB (YpAngola_A4162).
Cob(II)yrinate a,c diamide <=> Adenosyl cobyrinate a,c diamide. 2 ATP + 2 Cob(II)yrinate a,c diamide + [Reduced NADPH---hemoprotein reductase] <=> 2 Triphosphate + 2 Adenosyl cobyrinate a,c diamide + [Oxidized NADPH---hemoprotein reductase] (R12184, EC 2.5.1.17). Catalysed by cob(I)alamin adenosyltransferase: cobO (YpAngola_A2308).
5-Carboxy-2-pentenoyl-CoA <=> (3S)-3-Hydroxyadipyl-CoA. 5-Carboxy-2-pentenoyl-CoA + H2O <=> (3S)-3-Hydroxyadipyl-CoA (R06942, EC 4.2.1.17). Catalysed by 3-hydroxyacyl-CoA dehydrogenase / enoyl-CoA hydratase / 3-hydroxybutyryl-CoA epimerase: fadJ; 3-hydroxyacyl-CoA dehydrogenase / enoyl-CoA hydratase / 3-hydroxybutyryl-CoA epimerase / enoyl-CoA isomerase: fadB.
(3S)-3-Hydroxyadipyl-CoA <=> 3-Oxoadipyl-CoA. (3S)-3-Hydroxyadipyl-CoA + NAD+ <=> 3-Oxoadipyl-CoA + NADH + H+ (R06941, EC 1.1.1.35). Catalysed by 3-hydroxyacyl-CoA dehydrogenase / enoyl-CoA hydratase / 3-hydroxybutyryl-CoA epimerase: fadJ; 3-hydroxyacyl-CoA dehydrogenase / enoyl-CoA hydratase / 3-hydroxybutyryl-CoA epimerase / enoyl-CoA isomerase: fadB.
3-Oxoadipyl-CoA <=> Succinyl-CoA. Succinyl-CoA + Acetyl-CoA <=> CoA + 3-Oxoadipyl-CoA (R00829, EC 2.3.1.16). Catalysed by acetyl-CoA acyltransferase: fadI, fadA.
Coproporphyrin III <=> Fe-coproporphyrin III. Fe-coproporphyrin III + 2 H+ <=> Coproporphyrin III + Fe2+ (R11329, EC 4.99.1.9). Catalysed by protoporphyrin/coproporphyrin ferrochelatase: hemH.
L-Leucine <=> 4-Methyl-2-oxopentanoate. L-Leucine + 2-Oxoglutarate <=> 4-Methyl-2-oxopentanoate + L-Glutamate (R01090, EC 2.6.1.42). Catalysed by branched-chain amino acid aminotransferase: ilvE.
Oxaloacetate <=> L-Aspartate. L-Aspartate + 2-Oxoglutarate <=> Oxaloacetate + L-Glutamate (R00355, EC 2.6.1.1). Catalysed by aspartate aminotransferase: YpAngola_A1976.
Pyruvate <=> L-Alanine. L-Alanine + 2-Oxoglutarate <=> Pyruvate + L-Glutamate (R00258, EC 2.6.1.2). Catalysed by alanine-synthesizing transaminase: YpAngola_A1819.
N-Acetyl-L-citrulline <=> L-Citrulline. N-Acetyl-L-citrulline + H2O <=> Acetate + L-Citrulline (R09107, EC 3.5.1.16). Catalysed by acetylornithine deacetylase: argE.
Anthraniloyl-CoA <=> 2-Methylquinolin-4-ol. Anthraniloyl-CoA + 2 Malonyl-CoA <=> 2-Methylquinolin-4-ol + 3 CO2 + 3 CoA (R12049, EC 2.3.1.-). Catalysed by acyl carrier protein: acpP (YpAngola_A3498).
Indoleglycerol phosphate <=> Indole. Indoleglycerol phosphate <=> Indole + D-Glyceraldehyde 3-phosphate (R02340, EC 4.2.1.20). Catalysed by tryptophan synthase alpha chain: trpA; tryptophan synthase beta chain: trpB.
Acetate <=> Acetyl-CoA. ATP + Acetate + CoA <=> AMP + Diphosphate + Acetyl-CoA (R00235, EC 6.2.1.1). Catalysed by acetyl-CoA synthetase: acsA (YpAngola_A3947).
CO2 <=> Formate. CO2 + Hydrogen <=> Formate (R12754, EC 1.17.98.5). Catalysed by formate dehydrogenase (hydrogenase) / hydrogen-dependent carbon dioxide reductase: fdhF (YpAngola_A0729).
5,10-Methylenetetrahydrofolate <=> 5-Methyltetrahydrofolate. 5-Methyltetrahydrofolate + NAD+ <=> 5,10-Methylenetetrahydrofolate + NADH + H+ (R07168, EC 1.5.1.54). Catalysed by methylenetetrahydrofolate reductase (NADH): YpAngola_A0655, metF (YpAngola_A3805).
L-Lysine <=> Cadaverine. L-Lysine <=> Cadaverine + CO2 (R00462, EC 4.1.1.18). Catalysed by lysine decarboxylase: YpAngola_A3190.
Thiamin monophosphate <=> Thiamine. Thiamin monophosphate + H2O <=> Thiamine + Orthophosphate (R02135, EC 3.1.3.1, 3.1.3.100). Catalysed by alkaline phosphatase: YpAngola_A2291; ribosome biogenesis GTPase / thiamine phosphate phosphatase: rsgA (YpAngola_A0709).
L-Tryptophan <=> Tryptamine. L-Tryptophan <=> Tryptamine + CO2 (R00685, EC 4.1.1.105, 4.1.1.28). Catalysed by aromatic-L-amino-acid/L-tryptophan decarboxylase: YpAngola_A1334.
(S)-Allantoin <=> Allantoate. (S)-Allantoin + H2O <=> Allantoate (R02425, EC 3.5.2.5). Catalysed by allantoinase: YpAngola_A3533.
L-Threonine <=> 2-Oxobutanoate. L-Threonine <=> 2-Oxobutanoate + Ammonia (R00996, EC 4.3.1.19). Catalysed by threonine dehydratase: ilvA (YpAngola_A0486), YpAngola_A3798.
7,8-Dihydroneopterin 3'-triphosphate <=> 6-Pyruvoyltetrahydropterin. 7,8-Dihydroneopterin 3'-triphosphate <=> 6-Pyruvoyltetrahydropterin + Triphosphate (R04286, EC 4.2.3.12). Catalysed by 6-pyruvoyltetrahydropterin/6-carboxytetrahydropterin synthase: YpAngola_A0976.
N-Acetyl-D-mannosamine <=> N-Acetyl-D-mannosamine 6-phosphate. ATP + N-Acetyl-D-mannosamine <=> ADP + N-Acetyl-D-mannosamine 6-phosphate (R02705, EC 2.7.1.60). Catalysed by N-acylmannosamine kinase: YpAngola_A2773.
L-Tyrosine <=> Tyramine. L-Tyrosine <=> Tyramine + CO2 (R00736, EC 4.1.1.28). Catalysed by aromatic-L-amino-acid/L-tryptophan decarboxylase: YpAngola_A1334.
Ammonia <=> L-Glutamine. ATP + L-Glutamate + Ammonia <=> ADP + Orthophosphate + L-Glutamine (R00253, EC 6.3.1.2). Catalysed by glutamine synthetase: glnA (YpAngola_A0030).
(2R)-3-Sulfolactate <=> 3-Sulfopyruvate. (2R)-3-Sulfolactate + NAD+ <=> 3-Sulfopyruvate + NADH + H+ (R07136, EC 1.1.1.37). Catalysed by malate dehydrogenase: mdh.
3-Oxopropanoate <=> Acetyl-CoA. 3-Oxopropanoate + CoA + NAD+ <=> Acetyl-CoA + CO2 + NADH + H+ (R00705, EC 1.2.1.18, 1.2.1.27). Catalysed by malonate-semialdehyde dehydrogenase (acetylating) / methylmalonate-semialdehyde dehydrogenase: mmsA (YpAngola_A1877).
3-Oxopropanoate <=> Acetyl-CoA. 3-Oxopropanoate + CoA + NADP+ <=> Acetyl-CoA + CO2 + NADPH + H+ (R00706, EC 1.2.1.18). Catalysed by malonate-semialdehyde dehydrogenase (acetylating) / methylmalonate-semialdehyde dehydrogenase: mmsA.
O-Phospho-L-homoserine <=> L-Threonine. O-Phospho-L-homoserine + H2O <=> L-Threonine + Orthophosphate (R01466, EC 4.2.3.1). Catalysed by threonine synthase: thrC (YpAngola_A0806).
Reduced FMN <=> FMN. Reduced FMN + NAD+ <=> FMN + NADH + H+ (R05705, EC 1.5.1.36, 1.5.1.41). Catalysed by flavin reductase (NADH): hpaC (YpAngola_A1639); NAD(P)H-flavin reductase: YpAngola_A1910.
1-Dephospho-KDO2-lipid A <=> 1-PEtN-KDO2-lipid A. Phosphatidylethanolamine + 1-Dephospho-KDO2-lipid A <=> Diacylglycerol + 1-PEtN-KDO2-lipid A (R12202, EC 2.7.8.43). Catalysed by lipid A ethanolaminephosphotransferase: YpAngola_A2563.
L-Serine <=> Pyruvate. L-Serine <=> Pyruvate + Ammonia (R00220, EC 4.3.1.17, 4.3.1.19). Catalysed by L-serine dehydratase: sdaA (YpAngola_A1638); threonine dehydratase: ilvA, YpAngola_A3798.
8-Amino-7-(carboxyamino)nonanoate <=> Dethiobiotin. 8-Amino-7-(carboxyamino)nonanoate + ATP <=> Dethiobiotin + ADP + Orthophosphate (R12934, EC 6.3.3.3). Catalysed by dethiobiotin synthetase: bioD2.
D-Glucose 1-phosphate <=> CDP-glucose. CTP + D-Glucose 1-phosphate <=> Diphosphate + CDP-glucose (R00956, EC 2.7.7.33). Catalysed by glucose-1-phosphate cytidylyltransferase: ddhA (YpAngola_A2897).
CDP-4-dehydro-6-deoxy-D-glucose <=> CDP-4-dehydro-3,6-dideoxy-D-glucose. CDP-4-dehydro-3,6-dideoxy-D-glucose + NAD+ + H2O <=> CDP-4-dehydro-6-deoxy-D-glucose + NADH + H+ (R03391, EC 1.17.1.1). Catalysed by CDP-4-dehydro-6-deoxyglucose reductase, E3: ddhD (YpAngola_A2896).
CDP-4-dehydro-6-deoxy-D-glucose <=> CDP-4-dehydro-3,6-dideoxy-D-glucose. CDP-4-dehydro-3,6-dideoxy-D-glucose + NADP+ + H2O <=> CDP-4-dehydro-6-deoxy-D-glucose + NADPH + H+ (R03392, EC 1.17.1.1). Catalysed by CDP-4-dehydro-6-deoxyglucose reductase, E3: ddhD.
CDP-4-dehydro-3,6-dideoxy-D-glucose <=> CDP-3,6-dideoxy-D-glucose. CDP-3,6-dideoxy-D-glucose + NADP+ <=> CDP-4-dehydro-3,6-dideoxy-D-glucose + NADPH + H+ (R04265, EC 1.1.1.342). Catalysed by CDP-paratose synthetase: prt (YpAngola_A2900).
Decaprenol phosphate + UDP-N-acetyl-D-glucosamine <=> GlcNAc-pyrophosphoryldecaprenol. UDP-N-acetyl-D-glucosamine + Decaprenol phosphate <=> UMP + GlcNAc-pyrophosphoryldecaprenol (R12075, EC 2.7.8.35). Catalysed by UDP-GlcNAc:undecaprenyl-phosphate/decaprenyl-phosphate GlcNAc-1-phosphate transferase: wecA (YpAngola_A0512).
1D-myo-Inositol 3-phosphate <=> myo-Inositol. 1D-myo-Inositol 3-phosphate + H2O <=> myo-Inositol + Orthophosphate (R01187, EC 3.1.3.25). Catalysed by myo-inositol-1(or 4)-monophosphatase: suhB (YpAngola_A0438).
L-Arginine <=> Agmatine. L-Arginine <=> Agmatine + CO2 (R00566, EC 4.1.1.19). Catalysed by arginine decarboxylase: adiA (YpAngola_A1325); arginine decarboxylase: speA (YpAngola_A3349).
5-Hydroxy-L-tryptophan <=> Serotonin. 5-Hydroxy-L-tryptophan <=> Serotonin + CO2 (R02701, EC 4.1.1.28). Catalysed by aromatic-L-amino-acid/L-tryptophan decarboxylase: YpAngola_A1334.
3,4-Dihydroxy-L-phenylalanine <=> Dopamine. 3,4-Dihydroxy-L-phenylalanine <=> Dopamine + CO2 (R02080, EC 4.1.1.28). Catalysed by aromatic-L-amino-acid/L-tryptophan decarboxylase: YpAngola_A1334.
6-Phospho-D-gluconate <=> 2-Dehydro-3-deoxy-6-phospho-D-gluconate. 6-Phospho-D-gluconate <=> 2-Dehydro-3-deoxy-6-phospho-D-gluconate + H2O (R02036, EC 4.2.1.12). Catalysed by phosphogluconate dehydratase: edd (YpAngola_A1791).
(S)-Malate <=> Pyruvate + CO2. (S)-Malate + NADP+ <=> Pyruvate + CO2 + NADPH + H+ (R00216, EC 1.1.1.40). Catalysed by malate dehydrogenase (oxaloacetate-decarboxylating)(NADP+): maeB (YpAngola_A2786).
Sulfate <=> Adenylyl sulfate. ATP + Sulfate <=> Diphosphate + Adenylyl sulfate (R00529, EC 2.7.7.4). Catalysed by sulfate adenylyltransferase subunit 1: cysN (YpAngola_A0968); sulfate adenylyltransferase subunit 2: cysD (YpAngola_A0969).
Adenylyl sulfate <=> 3'-Phosphoadenylyl sulfate. ATP + Adenylyl sulfate <=> ADP + 3'-Phosphoadenylyl sulfate (R00509, EC 2.7.1.25). Catalysed by adenylylsulfate kinase: cysC (YpAngola_A0967).
Sulfite <=> Hydrogen sulfide. Hydrogen sulfide + 3 NADP+ + 3 H2O <=> Sulfite + 3 NADPH + 3 H+ (R00858, EC 1.8.1.2). Catalysed by sulfite reductase (NADPH) flavoprotein alpha-component: YpAngola_A0975.
UDP-alpha-D-galactose <=> UDP-glucose. UDP-glucose <=> UDP-alpha-D-galactose (R00291, EC 5.1.3.2). Catalysed by UDP-glucose 4-epimerase: galE (YpAngola_A1413).
1-Acyl-sn-glycerol 3-phosphate <=> Phosphatidate. Phosphatidate + CoA <=> 1-Acyl-sn-glycerol 3-phosphate + Acyl-CoA (R02241, EC 2.3.1.51). Catalysed by 1-acyl-sn-glycerol-3-phosphate acyltransferase: YpAngola_A0275.
(S)-1-Pyrroline-5-carboxylate <=> L-Proline. L-Proline + NAD+ <=> (S)-1-Pyrroline-5-carboxylate + NADH + H+ (R01248, EC 1.5.1.2). Catalysed by pyrroline-5-carboxylate reductase: proC.
1,6-Anhydro-N-acetyl-beta-muramate <=> N-Acetylmuramic acid 6-phosphate. ATP + 1,6-Anhydro-N-acetyl-beta-muramate + H2O <=> ADP + N-Acetylmuramic acid 6-phosphate (R12755, EC 2.7.1.170). Catalysed by anhydro-N-acetylmuramic acid kinase: anmK (YpAngola_A2557).
Prephenate <=> L-Arogenate. Oxaloacetate + L-Arogenate <=> L-Aspartate + Prephenate (R01731, EC 2.6.1.57). Catalysed by aromatic-amino-acid transaminase: tyrB.
Pectin <=> Pectate. Pectin + n H2O <=> n Methanol + Pectate (R02362, EC 3.1.1.11). Catalysed by pectinesterase: pemA (YpAngola_A0844).
L-Ornithine <=> D-Ornithine (R00672, EC 5.1.1.10). Catalysed by amino-acid racemase: YpAngola_A0370.
L-Arogenate <=> L-Phenylalanine. L-Arogenate <=> L-Phenylalanine + H2O + CO2 (R00691, EC 4.2.1.51, 4.2.1.91). Catalysed by cyclohexadienyl dehydratase: YpAngola_A0941; chorismate mutase / prephenate dehydratase: pheA.
L-Ornithine <=> Putrescine. L-Ornithine <=> Putrescine + CO2 (R00670, EC 4.1.1.17). Catalysed by ornithine decarboxylase: speC (YpAngola_A0159).
GDP-4-dehydro-6-deoxy-D-mannose <=> GDP-L-fucose. GDP-L-fucose + NADP+ <=> GDP-4-dehydro-6-deoxy-D-mannose + NADPH + H+ (R05692, EC 1.1.1.271). Catalysed by GDP-L-fucose synthase: fcl (YpAngola_A1253).
Hexadecanoic acid <=> Palmitoyl-CoA. ATP + Hexadecanoic acid + CoA <=> AMP + Palmitoyl-CoA + Diphosphate (R01280, EC 6.2.1.3). Catalysed by long-chain-fatty-acid---CoA ligase: fadD (YpAngola_A2403), YpAngola_A2933.
Ubiquinone + NADH + H+ => Ubiquinol + NAD+. Ubiquinone + NADH + H+ + 4 H+ <=> Ubiquinol + NAD+ + 4 H+ (R11945, EC 7.1.1.2). Catalysed by NADH-quinone oxidoreductase subunit A: nuoA (YpAngola_A1816); NADH-quinone oxidoreductase subunit B: nuoB (YpAngola_A1815); NADH-quinone oxidoreductase subunit F: nuoF (YpAngola_A1812); NADH-quinone oxidoreductase subunit G: nuoG (YpAngola_A1811); NADH-quinone oxidoreductase subunit H: nuoH (YpAngola_A1810); NADH-quinone oxidoreductase subunit I: nuoI (YpAngola_A1809); NADH-quinone oxidoreductase subunit J: nuoJ (YpAngola_A1808); NADH-quinone oxidoreductase subunit K: nuoK (YpAngola_A1807); NADH-quinone oxidoreductase subunit L: nuoL (YpAngola_A1806); NADH-quinone oxidoreductase subunit M: nuoM (YpAngola_A1805); NADH-quinone oxidoreductase subunit N: nuoN (YpAngola_A1804); NADH-quinone oxidoreductase subunit C/D: nuoCD (YpAngola_A1814).
D-Ribose 5-phosphate <=> 5-Phospho-alpha-D-ribose 1-diphosphate. ATP + D-Ribose 5-phosphate <=> AMP + 5-Phospho-alpha-D-ribose 1-diphosphate (R01049, EC 2.7.6.1). Catalysed by ribose-phosphate pyrophosphokinase: prs (YpAngola_A2464).
2-Oxoadipate <=> Glutaryl-CoA. 2-Oxoadipate + CoA + NAD+ <=> Glutaryl-CoA + CO2 + NADH + H+ (R01933, EC 1.2.1.-). Catalysed by dihydrolipoyl dehydrogenase: lpdA, YpAngola_A3889; 2-oxoglutarate dehydrogenase E2 component (dihydrolipoamide succinyltransferase): sucB.
Cadaverine <=> N-Hydroxycadaverine. Cadaverine + FADH2 + Oxygen <=> N-Hydroxycadaverine + FAD + H2O (R13598, EC 1.14.13.-). Catalysed by putrescine/cadaverine/1,3-diaminopropane N-hydroxylase: YpAngola_A3189.
Malonyl-[acyl-carrier protein] + Hexadecanoyl-[acp] <=> 3-Oxostearoyl-[acp]. Hexadecanoyl-[acp] + Malonyl-[acyl-carrier protein] <=> 3-Oxostearoyl-[acp] + Acyl-carrier protein + CO2 (R07762, EC 2.3.1.179, 2.3.1.41). Catalysed by 3-oxoacyl-[acyl-carrier-protein] synthase I: fabB, YpAngola_A2967; 3-oxoacyl-[acyl-carrier-protein] synthase II: fabF.
